# Cardiolipin Biosynthesis CL(14:0/i-15:0/i-16:0/i-19:0) (SMP0203498)

Organism: Homo sapiens
Category: Metabolic

## Description
Cardiolipin (CL) is an important component of the inner mitochondrial membrane where it constitutes about 20% of the total lipid composition. It is essential for the optimal function of numerous enzymes that are involved in mitochondrial energy metabolism (Wikipedia). Cardiolipin biosynthesis occurs mainly in the mitochondria, but there also exists an alternative synthesis route for CDP-diacylglycerol that takes place in the endoplasmic reticulum. This second route may supplement this pathway. All membrane-localized enzymes are coloured dark green in the image. First, dihydroxyacetone phosphate (or glycerone phosphate) from glycolysis is used by the cytosolic enzyme glycerol-3-phosphate dehydrogenase [NAD(+)] to synthesize sn-glycerol 3-phosphate. Second, the mitochondrial outer membrane enzyme glycerol-3-phosphate acyltransferase esterifies an acyl-group to the sn-1 position of sn-glycerol 3-phosphate to form 1-acyl-sn-glycerol 3-phosphate (lysophosphatidic acid or LPA). Third, the enzyme 1-acyl-sn-glycerol-3-phosphate acyltransferase converts LPA into phosphatidic acid (PA or 1,2-diacyl-sn-glycerol 3-phosphate) by esterifying an acyl-group to the sn-2 position of the glycerol backbone. PA is then transferred to the inner mitochondrial membrane to continue cardiolipin synthesis. Fourth, magnesium-dependent phosphatidate cytidylyltransferase catalyzes the conversion of PA into CDP-diacylglycerol. Fifth, CDP-diacylglycerol--glycerol-3-phosphate 3-phosphatidyltransferase synthesizes phosphatidylglycerophosphate (PGP). Sixth, phosphatidylglycerophosphatase and protein-tyrosine phosphatase dephosphorylates PGP to form phosphatidylglycerol (PG). Last, cardiolipin synthase catalyzes the synthesis of cardiolipin by transferring a phosphatidyl group from a second CDP-diacylglycerol to PG. It requires a divalent metal cation cofactor.

## Proteins
Glycerol-3-phosphate dehydrogenase [NAD(+)], cytoplasmic (GPD1, P21695); 1-Acyl-sn-glycerol-3-phosphate acyltransferase epsilon (AGPAT5, Q9NUQ2); Phosphatidate cytidylyltransferase 2 (CDS2, O95674); CDP-diacylglycerol--glycerol-3-phosphate 3-phosphatidyltransferase, mitochondrial (PGS1, Q32NB8); Phosphatidylglycerophosphatase and protein-tyrosine phosphatase 1 (PTPMT1, Q8WUK0); Cardiolipin synthase (CRLS1, Q9UJA2); Glycerol-3-phosphate acyltransferase

## Genes in the diagram
GPAM

## Metabolites
CDP-DG(i-16:0/i-19:0); Coenzyme A; Cytidine monophosphate; Cytidine triphosphate; Dihydroxyacetone phosphate; Glycerol 3-phosphate; Hydrogen Ion; Isopentadecanoyl-CoA; LysoPA(14:0/0:0); NAD; NADH; PA(14:0/i-15:0); PG(16:0/16:0); Phosphate; Pyrophosphate; Tetradecanoyl-CoA ; Water

## Reactions among these elements
1. Dihydroxyacetone phosphate + NADH => Glycerol 3-phosphate + NAD; catalyst: Glycerol-3-phosphate dehydrogenase [NAD(+)], cytoplasmic (GPD1)
2. Tetradecanoyl-CoA  + Glycerol 3-phosphate => Coenzyme A + LysoPA(14:0/0:0); catalyst: Glycerol-3-phosphate acyltransferase (GPAM), glycerol-3-phosphate acyltransferase

## References
PMID 16678169, PMID 21173190, PMID 22409430, PMID 16460752, PMID 24549054, PMID 7772607, PMID 14702039, PMID 17974005